C5-Branched dibasic acid metabolism - Bifidobacterium longum subsp. longum BBMN68
KEGG pathway blb00660
Organism: Bifidobacterium longum subsp. longum BBMN68 (Prokaryotes > Bacteria > Actinomycetota > Bifidobacterium)
Projected from a reference pathway through KEGG orthologs, so not all of it need apply to this organism.
Class: Metabolism > Carbohydrate metabolism

Isoleucine biosynthesis, pyruvate => 2-oxobutanoate (module M00535, partly present):
(1) Pyruvate => (R)-2-Methylmalate. Reaction R07399. No gene is listed for this step.
(2) (R)-2-Methylmalate <=> 2-Methylmaleate. (R)-2-Methylmalate <=> 2-Methylmaleate + H2O (R03896, EC 4.2.1.35). Catalysed by 3-isopropylmalate/(R)-2-methylmalate dehydratase large subunit: leuC (BBMN68_1521); 3-isopropylmalate/(R)-2-methylmalate dehydratase small subunit: leuD (BBMN68_1522).
(3) 2-Methylmaleate <=> D-erythro-3-Methylmalate. 2-Methylmaleate + H2O <=> D-erythro-3-Methylmalate (R03898, EC 4.2.1.35). Catalysed by 3-isopropylmalate/(R)-2-methylmalate dehydratase large subunit: leuC; 3-isopropylmalate/(R)-2-methylmalate dehydratase small subunit: leuD.
(4) D-erythro-3-Methylmalate <=> 2-Oxobutanoate. 2-Oxobutanoate + CO2 + NADH + H+ <=> D-erythro-3-Methylmalate + NAD+ (R00994, EC 1.1.1.85). Catalysed by 3-isopropylmalate dehydrogenase: leuB (BBMN68_984).

Further reactions:
  Pyruvate => (S)-2-Acetolactate. (S)-2-Acetolactate + CO2 <=> 2 Pyruvate (R00226, EC 2.2.1.6). Catalysed by acetolactate synthase I/II/III large subunit: ilvB (BBMN68_1058); acetolactate synthase I/III small subunit: ilvH (BBMN68_1059).
  Itaconate <=> Itaconyl-CoA. ATP + Itaconate + CoA <=> ADP + Orthophosphate + Itaconyl-CoA (R02404, EC 6.2.1.5). Catalysed by succinyl-CoA synthetase alpha subunit: sucD (BBMN68_423); succinyl-CoA synthetase beta subunit: sucC (BBMN68_422).
